One carbon pool by folate - Alteromonas mediterranea DE
KEGG pathway amc00670
Organism: Alteromonas mediterranea DE (Prokaryotes > Bacteria > other Gammaproteobacteria > Alteromonas)
The steps and any description are KEGG's general ones. This genome's genes are matched to them by orthology.
Only part of this genome's gene assignments is listed here.
Class: Metabolism > Metabolism of cofactors and vitamins

Reactions:
Tetrahydrofolate <=> 5,10-Methylenetetrahydrofolate. 5,10-Methylenetetrahydrofolate + Glycine + H2O <=> Tetrahydrofolate + L-Serine (R00945, EC 2.1.2.1). Catalysed by glycine hydroxymethyltransferase: glyA (MADE_1012460).
Choline => Betaine aldehyde. Choline + Acceptor <=> Betaine aldehyde + Reduced acceptor (R01025, EC 1.1.99.1). Catalysed by choline dehydrogenase: MADE_000001022440.
Tetrahydrofolate <=> 5,10-Methylenetetrahydrofolate. [Protein]-S8-aminomethyldihydrolipoyllysine + Tetrahydrofolate <=> Dihydrolipoylprotein + 5,10-Methylenetetrahydrofolate + Ammonia (R04125, EC 2.1.2.10). Catalysed by glycine cleavage system T protein (aminomethyltransferase): gcvT (MADE_1014435).
5,10-Methylenetetrahydrofolate <=> Dihydrofolate. dUMP + 5,10-Methylenetetrahydrofolate <=> Dihydrofolate + dTMP (R02101, EC 2.1.1.45). Catalysed by thymidylate synthase: MADE_1003460.
5,10-Methylenetetrahydrofolate => 5-Methyltetrahydrofolate. 5-Methyltetrahydrofolate + NAD+ <=> 5,10-Methylenetetrahydrofolate + NADH + H+ (R07168, EC 1.5.1.54). Catalysed by methylenetetrahydrofolate reductase (NADH): metF (MADE_1018325).
5,10-Methenyltetrahydrofolate => Folinic acid. Folinic acid <=> 5,10-Methenyltetrahydrofolate + H2O (R02300, EC 2.1.2.10). Catalysed by glycine cleavage system T protein (aminomethyltransferase): gcvT.
5,10-Methenyltetrahydrofolate => Tetrahydrofolate. 5'-Phosphoribosylglycinamide + 5,10-Methenyltetrahydrofolate + H2O <=> 5'-Phosphoribosyl-N-formylglycinamide + Tetrahydrofolate (R04326, EC 2.1.2.2). Catalysed by phosphoribosylglycinamide formyltransferase 1: purN (MADE_1010885).
10-Formyltetrahydrofolate => Tetrahydrofolate. 10-Formyltetrahydrofolate + H2O <=> Formate + Tetrahydrofolate (R00944, EC 3.5.1.10). Catalysed by formyltetrahydrofolate deformylase: MADE_1002370.
10-Formyltetrahydrofolate <=> Tetrahydrofolate. 10-Formyltetrahydrofolate + 5'-Phosphoribosylglycinamide <=> Tetrahydrofolate + 5'-Phosphoribosyl-N-formylglycinamide (R04325, EC 2.1.2.2). Catalysed by phosphoribosylglycinamide formyltransferase 1: purN.

Other genes on the map:
MADE_1014425: glycine dehydrogenase [K00281; EC 1.4.4.2]
MADE_1014970: dihydrolipoamide dehydrogenase [K00382; EC 1.8.1.4]
MADE_1014430: glycine cleavage system protein H [K02437]

Modules complete in this genome:
Glycine cleavage system (M00621)
